Pathway: Biosynthesis of cofactors - Serratia symbiotica
KEGG pathway ssz01240
Organism: Serratia symbiotica (Prokaryotes > Bacteria > Enterobacteria > Serratia)
The steps and any description are KEGG's general ones. This genome's genes are matched to them by orthology.
Class: Pathway map

## Riboflavin biosynthesis, plants and bacteria, GTP => riboflavin/FMN/FAD (module M00125, complete in this genome)
1. GTP => 2,5-Diamino-6-(5-phospho-D-ribosylamino)pyrimidin-4(3H)-one. GTP + 4 H2O <=> Formate + 2,5-Diamino-6-(5-phospho-D-ribosylamino)pyrimidin-4(3H)-one + 2 Orthophosphate (R00425, EC 3.5.4.25). Catalysed by GTP cyclohydrolase II: ribA (SCc_372).
2. 2,5-Diamino-6-(5-phospho-D-ribosylamino)pyrimidin-4(3H)-one => 5-Amino-6-(5'-phosphoribosylamino)uracil. 2,5-Diamino-6-(5-phospho-D-ribosylamino)pyrimidin-4(3H)-one + H2O <=> 5-Amino-6-(5'-phosphoribosylamino)uracil + Ammonia (R03459, EC 3.5.4.26). Catalysed by diaminohydroxyphosphoribosylaminopyrimidine deaminase / 5-amino-6-(5-phosphoribosylamino)uracil reductase: ribD (SCc_468).
3. 5-Amino-6-(5'-phosphoribosylamino)uracil => 5-Amino-6-(5'-phospho-D-ribitylamino)uracil. 5-Amino-6-(5'-phospho-D-ribitylamino)uracil + NADP+ <=> 5-Amino-6-(5'-phosphoribosylamino)uracil + NADPH + H+ (R03458, EC 1.1.1.193). Catalysed by diaminohydroxyphosphoribosylaminopyrimidine deaminase / 5-amino-6-(5-phosphoribosylamino)uracil reductase: ribD.
4. 5-Amino-6-(5'-phospho-D-ribitylamino)uracil => 5-Amino-6-(1-D-ribitylamino)uracil. 5-Amino-6-(5'-phospho-D-ribitylamino)uracil + H2O <=> 5-Amino-6-(1-D-ribitylamino)uracil + Orthophosphate (R07280, EC 3.1.3.104). Catalysed by FMN hydrolase / 5-amino-6-(5-phospho-D-ribitylamino)uracil phosphatase: yigB (SCc_685).
5. New starting compound: D-Ribulose 5-phosphate => L-3,4-Dihydroxybutan-2-one 4-phosphate. D-Ribulose 5-phosphate <=> L-3,4-Dihydroxybutan-2-one 4-phosphate + Formate (R07281, EC 4.1.99.12). Catalysed by 3,4-dihydroxy 2-butanone 4-phosphate synthase: ribB (SCc_596).
6. 5-Amino-6-(1-D-ribitylamino)uracil + L-3,4-Dihydroxybutan-2-one 4-phosphate => 6,7-Dimethyl-8-(D-ribityl)lumazine. 5-Amino-6-(1-D-ribitylamino)uracil + L-3,4-Dihydroxybutan-2-one 4-phosphate <=> 6,7-Dimethyl-8-(D-ribityl)lumazine + 2 H2O + Orthophosphate (R04457, EC 2.5.1.78). Catalysed by 6,7-dimethyl-8-ribityllumazine synthase: ribH (SCc_469).
7. 6,7-Dimethyl-8-(D-ribityl)lumazine => Riboflavin. 2 6,7-Dimethyl-8-(D-ribityl)lumazine <=> Riboflavin + 5-Amino-6-(1-D-ribitylamino)uracil (R00066, EC 2.5.1.9). Catalysed by riboflavin synthase: ribE (SCc_385).
8. Riboflavin => FMN. ATP + Riboflavin <=> ADP + FMN (R00549, EC 2.7.1.26). Catalysed by riboflavin kinase / FMN adenylyltransferase: ribF (SCc_111).
9. FMN => FAD. ATP + FMN <=> Diphosphate + FAD (R00161, EC 2.7.7.2). Catalysed by riboflavin kinase / FMN adenylyltransferase: ribF.

## Pyrimidine ribonucleotide biosynthesis, UMP => UDP/UTP,CDP/CTP (module M00052, complete in this genome)
1. UMP <=> UDP. ATP + UMP <=> ADP + UDP (R00158, EC 2.7.4.22). Catalysed by uridylate kinase: pyrH (SCc_207).
2. UDP <=> UTP. ATP + UDP <=> ADP + UTP (R00156, EC 2.7.4.6). Catalysed by nucleoside-diphosphate kinase: ndk (SCc_564).
3. UTP => CTP. ATP + UTP + Ammonia <=> ADP + Orthophosphate + CTP (R00571, EC 6.3.4.2). Catalysed by CTP synthase: pyrG (SCc_149). Alternatively: ATP + UTP + L-Glutamine + H2O <=> ADP + Orthophosphate + CTP + L-Glutamate (R00573, EC 6.3.4.2). Catalysed by CTP synthase: pyrG.
4. CTP <=> CDP. ATP + CDP <=> ADP + CTP (R00570, EC 2.7.4.6). Catalysed by nucleoside-diphosphate kinase: ndk.

## Adenine ribonucleotide biosynthesis, IMP => ADP,ATP (module M00049, complete in this genome)
1. IMP => N6-(1,2-Dicarboxyethyl)-AMP. GTP + IMP + L-Aspartate <=> GDP + Orthophosphate + N6-(1,2-Dicarboxyethyl)-AMP (R01135, EC 6.3.4.4). Catalysed by adenylosuccinate synthase: purA (SCc_087).
2. N6-(1,2-Dicarboxyethyl)-AMP => AMP. N6-(1,2-Dicarboxyethyl)-AMP <=> Fumarate + AMP (R01083, EC 4.3.2.2). Catalysed by adenylosuccinate lyase: purB (SCc_406).
3. AMP => ADP. ATP + AMP <=> 2 ADP (R00127, EC 2.7.4.3). Catalysed by adenylate kinase: adk (SCc_364).
4. ADP => ATP. ATP + NDP <=> ADP + Nucleoside triphosphate (R00331, EC 2.7.4.6). Catalysed by nucleoside-diphosphate kinase: ndk.

## Lipoic acid biosynthesis, plants and bacteria, octanoyl-ACP => dihydrolipoyl-E2/H (module M00881, complete in this genome)
1. Octanoyl-[acp] => [Lipoyl-carrier protein E2]-N6-octanoyl-L-lysine. Octanoyl-[acp] + Lipoyl-carrier protein E2 <=> [Lipoyl-carrier protein E2]-N6-octanoyl-L-lysine + Acyl-carrier protein (R12427, EC 2.3.1.181). Catalysed by lipoyl(octanoyl) transferase: lipB (SCc_230).
2. [Lipoyl-carrier protein E2]-N6-octanoyl-L-lysine => Enzyme N6-(dihydrolipoyl)lysine. [Lipoyl-carrier protein E2]-N6-octanoyl-L-lysine + [Fe-S] cluster scaffold protein carrying a [4Fe-4S]2+ cluster + 2 S-Adenosyl-L-methionine + 2 Reduced [2Fe-2S] ferredoxin + 8 H+ <=> Enzyme N6-(dihydrolipoyl)lysine + [Fe-S] cluster scaffold protein + 2 Hydrogen sulfide + 4 Fe2+ + 2 L-Methionine + 2 5'-Deoxyadenosine + 2 Oxidized [2Fe-2S] ferredoxin (R12423, EC 2.8.1.8). Catalysed by lipoyl synthase: lipA (SCc_229).
3. From the substrate of step 1: Octanoyl-[acp] => [Glycine cleavage system H]-N6-octanoyl-L-lysine. Octanoyl-[acp] + Glycine cleavage system H <=> [Glycine cleavage system H]-N6-octanoyl-L-lysine + Acyl-carrier protein (R12428, EC 2.3.1.181). Catalysed by lipoyl(octanoyl) transferase: lipB.
4. [Glycine cleavage system H]-N6-octanoyl-L-lysine => Dihydrolipoylprotein. [Glycine cleavage system H]-N6-octanoyl-L-lysine + [Fe-S] cluster scaffold protein carrying a [4Fe-4S]2+ cluster + 2 S-Adenosyl-L-methionine + 2 Reduced [2Fe-2S] ferredoxin + 8 H+ <=> Dihydrolipoylprotein + [Fe-S] cluster scaffold protein + 2 Hydrogen sulfide + 4 Fe2+ + 2 L-Methionine + 2 5'-Deoxyadenosine + 2 Oxidized [2Fe-2S] ferredoxin (R12424, EC 2.8.1.8). Catalysed by lipoyl synthase: lipA.

## Glutathione biosynthesis, glutamate => glutathione (module M00118, complete in this genome)
1. L-Glutamate => gamma-L-Glutamyl-L-cysteine. ATP + L-Glutamate + L-Cysteine <=> ADP + Orthophosphate + gamma-L-Glutamyl-L-cysteine (R00894, EC 6.3.2.2). Catalysed by glutamate---cysteine ligase: gshA (SCc_171).
2. gamma-L-Glutamyl-L-cysteine => Glutathione. ATP + gamma-L-Glutamyl-L-cysteine + Glycine <=> ADP + Orthophosphate + Glutathione (R00497, EC 6.3.2.3). Catalysed by glutathione synthase: gshB (SCc_016).

## Heme biosynthesis, plants and bacteria, glutamate => heme (module M00121, partly present)
1. L-Glutamate => L-Glutamyl-tRNA(Glu). tRNA(Glu) + L-Glutamate + ATP <=> L-Glutamyl-tRNA(Glu) + Diphosphate + AMP (R05578, EC 6.1.1.17). Catalysed by glutamyl-tRNA synthetase: gltX (SCc_317).
2. L-Glutamyl-tRNA(Glu) => (S)-4-Amino-5-oxopentanoate. Reaction R04109. No gene is listed for this step.
3. (S)-4-Amino-5-oxopentanoate => 5-Aminolevulinate. Reaction R02272. No gene is listed for this step.
4. 5-Aminolevulinate => Porphobilinogen. Reaction R00036. No gene is listed for this step.
5. Porphobilinogen => Hydroxymethylbilane. 4 Porphobilinogen + H2O <=> Hydroxymethylbilane + 4 Ammonia (R00084, EC 2.5.1.61). Catalysed by hydroxymethylbilane synthase: hemC (SCc_681).
6. Hydroxymethylbilane => Uroporphyrinogen III. Hydroxymethylbilane <=> Uroporphyrinogen III + H2O (R03165, EC 4.2.1.75). Catalysed by uroporphyrinogen-III synthase: hemD (SCc_680).
7. Uroporphyrinogen III => Coproporphyrinogen III. Uroporphyrinogen III <=> Coproporphyrinogen III + 4 CO2 (R03197, EC 4.1.1.37). Catalysed by uroporphyrinogen decarboxylase: hemE (SCc_719).
8. Coproporphyrinogen III => Protoporphyrinogen IX. Coproporphyrinogen III + Oxygen <=> Protoporphyrinogen IX + 2 CO2 + 2 H2O (R03220, EC 1.3.3.3). Catalysed by coproporphyrinogen III oxidase: hemF (SCc_333).
9. Protoporphyrinogen IX => Protoporphyrin. Protoporphyrinogen IX + 3 Quinone <=> Protoporphyrin + 3 Hydroquinone (R09489, EC 1.3.5.3). Catalysed by menaquinone-dependent protoporphyrinogen oxidase: hemG (SCc_013).
10. Protoporphyrin => Heme. Protoporphyrin + Fe2+ <=> Heme + 2 H+ (R00310, EC 4.98.1.1). Catalysed by protoporphyrin/coproporphyrin ferrochelatase: hemH (SCc_363).

## De novo pyrimidine biosynthesis, glutamine (+ PRPP) => UMP (module M00051, partly present)
1. L-Glutamine => Carbamoyl phosphate. 2 ATP + L-Glutamine + HCO3- + H2O <=> 2 ADP + Orthophosphate + L-Glutamate + Carbamoyl phosphate (R00575, EC 6.3.5.5). Catalysed by carbamoyl-phosphate synthase large subunit: carB (SCc_117); carbamoyl-phosphate synthase small subunit: carA (SCc_116).
2. Carbamoyl phosphate => N-Carbamoyl-L-aspartate. Carbamoyl phosphate + L-Aspartate <=> Orthophosphate + N-Carbamoyl-L-aspartate (R01397, EC 2.1.3.2). Catalysed by aspartate carbamoyltransferase catalytic subunit: pyrB (SCc_770).
3. N-Carbamoyl-L-aspartate => (S)-Dihydroorotate. (S)-Dihydroorotate + H2O <=> N-Carbamoyl-L-aspartate (R01993, EC 3.5.2.3). Catalysed by dihydroorotase: pyrC (SCc_428).
4. (S)-Dihydroorotate => Orotate. (S)-Dihydroorotate + Quinone <=> Orotate + Hydroquinone (R01868, EC 1.3.5.2). Catalysed by dihydroorotate dehydrogenase: pyrD (SCc_504).
5. Orotate + 5-Phospho-alpha-D-ribose 1-diphosphate => Orotidine 5'-phosphate. Orotidine 5'-phosphate + Diphosphate <=> Orotate + 5-Phospho-alpha-D-ribose 1-diphosphate (R01870, EC 2.4.2.10). Catalysed by orotate phosphoribosyltransferase: pyrE (SCc_027).
6. Orotidine 5'-phosphate => UMP. Orotidine 5'-phosphate <=> UMP + CO2 (R00965, EC 4.1.1.23). Catalysed by orotidine-5'-phosphate decarboxylase: pyrF (SCc_711).

## Pimeloyl-ACP biosynthesis, BioC-BioH pathway, malonyl-ACP => pimeloyl-ACP (module M00572, partly present)
1. Malonyl-[acyl-carrier protein] => Malonyl-[acp] methyl ester. Reaction R09543. No gene is listed for this step.
2. Malonyl-[acp] methyl ester => 3-Ketoglutaryl-[acp] methyl ester. Malonyl-[acp] methyl ester + Malonyl-[acyl-carrier protein] <=> 3-Ketoglutaryl-[acp] methyl ester + CO2 + Acyl-carrier protein (R10115, EC 2.3.1.179, 2.3.1.41). Catalysed by 3-oxoacyl-[acyl-carrier-protein] synthase I: fabB (SCc_616); 3-oxoacyl-[acyl-carrier-protein] synthase II: fabF (SCc_437).
3. 3-Ketoglutaryl-[acp] methyl ester => 3-Hydroxyglutaryl-[acp] methyl ester. 3-Ketoglutaryl-[acp] methyl ester + NADPH + H+ <=> 3-Hydroxyglutaryl-[acp] methyl ester + NADP+ (R10116, EC 1.1.1.100). Catalysed by 3-oxoacyl-[acyl-carrier protein] reductase: fabG (SCc_435).
4. 3-Hydroxyglutaryl-[acp] methyl ester => Enoylglutaryl-[acp] methyl ester. 3-Hydroxyglutaryl-[acp] methyl ester <=> Enoylglutaryl-[acp] methyl ester + H2O (R10117, EC 4.2.1.59). Catalysed by 3-hydroxyacyl-[acyl-carrier-protein] dehydratase: fabZ (SCc_216).
5. Enoylglutaryl-[acp] methyl ester => Glutaryl-[acp] methyl ester. Reaction R10118. No gene is listed for this step.
6. Glutaryl-[acp] methyl ester => 3-Ketopimeloyl-[acp] methyl ester. Glutaryl-[acp] methyl ester + Malonyl-[acyl-carrier protein] <=> 3-Ketopimeloyl-[acp] methyl ester + CO2 + Acyl-carrier protein (R10119, EC 2.3.1.179, 2.3.1.41). Catalysed by 3-oxoacyl-[acyl-carrier-protein] synthase I: fabB; 3-oxoacyl-[acyl-carrier-protein] synthase II: fabF.
7. 3-Ketopimeloyl-[acp] methyl ester => 3-Hydroxypimeloyl-[acp] methyl ester. 3-Ketopimeloyl-[acp] methyl ester + NADPH + H+ <=> 3-Hydroxypimeloyl-[acp] methyl ester + NADP+ (R10120, EC 1.1.1.100). Catalysed by 3-oxoacyl-[acyl-carrier protein] reductase: fabG.
8. 3-Hydroxypimeloyl-[acp] methyl ester => Enoylpimeloyl-[acp] methyl ester. 3-Hydroxypimeloyl-[acp] methyl ester <=> Enoylpimeloyl-[acp] methyl ester + H2O (R10121, EC 4.2.1.59). Catalysed by 3-hydroxyacyl-[acyl-carrier-protein] dehydratase: fabZ.
9. Enoylpimeloyl-[acp] methyl ester => Pimeloyl-[acyl-carrier protein] methyl ester. Reaction R10122. No gene is listed for this step.
10. Pimeloyl-[acyl-carrier protein] methyl ester => Pimeloyl-[acyl-carrier protein]. Reaction R09725. No gene is listed for this step.

## Pyridoxal phosphate biosynthesis, erythrose-4P => pyridoxal-P (module M00124, partly present)
1. D-Erythrose 4-phosphate <=> 4-Phospho-D-erythronate. Reaction R01825. No gene is listed for this step.
2. 4-Phospho-D-erythronate <=> 2-Oxo-3-hydroxy-4-phosphobutanoate. 4-Phospho-D-erythronate + NAD+ <=> 2-Oxo-3-hydroxy-4-phosphobutanoate + NADH + H+ (R04210, EC 1.1.1.290). Catalysed by erythronate-4-phosphate dehydrogenase: pdxB (SCc_491).
3. 2-Oxo-3-hydroxy-4-phosphobutanoate <=> O-Phospho-4-hydroxy-L-threonine. O-Phospho-4-hydroxy-L-threonine + 2-Oxoglutarate <=> 2-Oxo-3-hydroxy-4-phosphobutanoate + L-Glutamate (R05085, EC 2.6.1.52). Catalysed by phosphoserine aminotransferase: serC (SCc_516).
4. O-Phospho-4-hydroxy-L-threonine => 2-Amino-3-oxo-4-phosphonooxybutyrate. O-Phospho-4-hydroxy-L-threonine + NAD+ <=> 2-Amino-3-oxo-4-phosphonooxybutyrate + NADH + H+ (R05681, EC 1.1.1.262). Catalysed by 4-hydroxythreonine-4-phosphate dehydrogenase: pdxA (SCc_122).
5. 2-Amino-3-oxo-4-phosphonooxybutyrate => 3-Amino-2-oxopropyl phosphate. 2-Amino-3-oxo-4-phosphonooxybutyrate <=> 3-Amino-2-oxopropyl phosphate + CO2 (R07406, EC 1.1.1.262). Catalysed by 4-hydroxythreonine-4-phosphate dehydrogenase: pdxA.
6. 3-Amino-2-oxopropyl phosphate => Pyridoxine phosphate. 3-Amino-2-oxopropyl phosphate + 1-Deoxy-D-xylulose 5-phosphate <=> Pyridoxine phosphate + Orthophosphate + 2 H2O (R05838, EC 2.6.99.2). Catalysed by pyridoxine 5-phosphate synthase: pdxJ (SCc_249).
7. Pyridoxine phosphate => Pyridoxal phosphate. Reaction R00278. No gene is listed for this step.

## Siroheme biosynthesis, glutamyl-tRNA => siroheme (module M00846, partly present)
1. L-Glutamyl-tRNA(Glu) => (S)-4-Amino-5-oxopentanoate. Reaction R04109. No gene is listed for this step.
2. (S)-4-Amino-5-oxopentanoate => 5-Aminolevulinate. Reaction R02272. No gene is listed for this step.
3. 5-Aminolevulinate => Porphobilinogen. Reaction R00036. No gene is listed for this step.
4. Porphobilinogen => Hydroxymethylbilane. Reaction R00084 (hemC), as in step 5 of module M00121.
5. Hydroxymethylbilane => Uroporphyrinogen III. Reaction R03165 (hemD), as in step 6 of module M00121.
6. Uroporphyrinogen III => Precorrin 2. 2 S-Adenosyl-L-methionine + Uroporphyrinogen III <=> 2 S-Adenosyl-L-homocysteine + Precorrin 2 (R03194, EC 2.1.1.107). Catalysed by uroporphyrin-III C-methyltransferase / precorrin-2 dehydrogenase / sirohydrochlorin ferrochelatase: cysG (SCc_157).
7. Precorrin 2 => Sirohydrochlorin. Precorrin 2 + NAD+ <=> Sirohydrochlorin + NADH + H+ (R03947, EC 1.3.1.76). Catalysed by uroporphyrin-III C-methyltransferase / precorrin-2 dehydrogenase / sirohydrochlorin ferrochelatase: cysG.
8. Sirohydrochlorin => Siroheme. Siroheme + 2 H+ <=> Fe2+ + Sirohydrochlorin (R02864, EC 4.99.1.4). Catalysed by uroporphyrin-III C-methyltransferase / precorrin-2 dehydrogenase / sirohydrochlorin ferrochelatase: cysG.

## C1-unit interconversion, prokaryotes (module M00140, partly present)
1. Tetrahydrofolate => 5,10-Methylenetetrahydrofolate. 5,10-Methylenetetrahydrofolate + Glycine + H2O <=> Tetrahydrofolate + L-Serine (R00945, EC 2.1.2.1). Catalysed by glycine hydroxymethyltransferase: glyA (SCc_568).
2. 5,10-Methylenetetrahydrofolate <=> 5,10-Methenyltetrahydrofolate. 5,10-Methylenetetrahydrofolate + NADP+ <=> 5,10-Methenyltetrahydrofolate + NADPH (R01220, EC 1.5.1.5). Catalysed by methylenetetrahydrofolate dehydrogenase (NADP+) / methenyltetrahydrofolate cyclohydrolase: folD (SCc_329).
3. 5,10-Methenyltetrahydrofolate <=> 10-Formyltetrahydrofolate. 5,10-Methenyltetrahydrofolate + H2O <=> 10-Formyltetrahydrofolate + H+ (R01655, EC 3.5.4.9). Catalysed by methylenetetrahydrofolate dehydrogenase (NADP+) / methenyltetrahydrofolate cyclohydrolase: folD.
4. 10-Formyltetrahydrofolate => Tetrahydrofolate. Reaction R00943. No gene is listed for this step.

## Coenzyme A biosynthesis, pantothenate => CoA (module M00120, partly present)
1. Pantothenate => D-4'-Phosphopantothenate. ATP + Pantothenate <=> ADP + D-4'-Phosphopantothenate (R03018, EC 2.7.1.33). Catalysed by type I pantothenate kinase: coaA (SCc_734).
2. D-4'-Phosphopantothenate => (R)-4'-Phosphopantothenoyl-L-cysteine. Reaction R04230 or R04231. No gene is listed for this step.
3. (R)-4'-Phosphopantothenoyl-L-cysteine => Pantetheine 4'-phosphate. Reaction R03269. No gene is listed for this step.
4. Pantetheine 4'-phosphate => Dephospho-CoA. ATP + Pantetheine 4'-phosphate <=> Diphosphate + Dephospho-CoA (R03035, EC 2.7.7.3). Catalysed by pantetheine-phosphate adenylyltransferase: coaD (SCc_033).
5. Dephospho-CoA => CoA. ATP + Dephospho-CoA <=> ADP + CoA (R00130, EC 2.7.1.24). Catalysed by dephospho-CoA kinase: coaE (SCc_146).

## Biotin biosynthesis, pimeloyl-ACP/CoA => biotin (module M00123, partly present)
1. Pimeloyl-[acyl-carrier protein] => 8-Amino-7-oxononanoate. Reaction R10124. No gene is listed for this step.
2. New starting compound: Pimeloyl-CoA => 8-Amino-7-oxononanoate. Reaction R03210. No gene is listed for this step.
3. 8-Amino-7-oxononanoate => 7,8-Diaminononanoate. S-Adenosyl-L-methionine + 8-Amino-7-oxononanoate <=> S-Adenosyl-4-methylthio-2-oxobutanoate + 7,8-Diaminononanoate (R03231, EC 2.6.1.62). Catalysed by adenosylmethionine---8-amino-7-oxononanoate aminotransferase: bioA (SCc_554).
4. 7,8-Diaminononanoate => Dethiobiotin. ATP + 7,8-Diaminononanoate + CO2 <=> ADP + Orthophosphate + Dethiobiotin (R03182, EC 6.3.3.3). Catalysed by dethiobiotin synthetase: bioD (SCc_552).
5. Dethiobiotin => Biotin. Dethiobiotin + Sulfur donor + 2 S-Adenosyl-L-methionine + 2 e- + 2 H+ <=> Biotin + 2 L-Methionine + 2 5'-Deoxyadenosine (R01078, EC 2.8.1.6). Catalysed by biotin synthase: bioB (SCc_553).

## Further reactions
* Aminoimidazole ribotide => 4-Amino-2-methyl-5-(phosphooxymethyl)pyrimidine. Aminoimidazole ribotide + S-Adenosyl-L-methionine <=> 4-Amino-2-methyl-5-(phosphooxymethyl)pyrimidine + 5'-Deoxyadenosine + L-Methionine + Formate + CO (R03472, EC 4.1.99.17). Catalysed by phosphomethylpyrimidine synthase: thiC (SCc_720).
* Thiamin monophosphate => Thiamin diphosphate. ATP + Thiamin monophosphate <=> ADP + Thiamin diphosphate (R00617, EC 2.7.4.16). Catalysed by thiamine-monophosphate kinase: thiL (SCc_471).
* Coproporphyrin III => Fe-coproporphyrin III. Fe-coproporphyrin III + 2 H+ <=> Coproporphyrin III + Fe2+ (R11329, EC 4.99.1.9). Catalysed by protoporphyrin/coproporphyrin ferrochelatase: hemH.
* Nicotinate D-ribonucleotide => Deamino-NAD+. ATP + Nicotinate D-ribonucleotide <=> Diphosphate + Deamino-NAD+ (R03005, EC 2.7.7.18). Catalysed by nicotinate-nucleotide adenylyltransferase: nadD (SCc_257).
* Deamino-NAD+ => NAD+. ATP + Deamino-NAD+ + L-Glutamine + H2O <=> AMP + Diphosphate + NAD+ + L-Glutamate (R00257, EC 6.3.5.1). Catalysed by NAD+ synthase (glutamine-hydrolysing): nadE (SCc_569).
* 6-(Hydroxymethyl)-7,8-dihydropterin => Dihydropteroate. 6-(Hydroxymethyl)-7,8-dihydropterin + 4-Aminobenzoate <=> Dihydropteroate + H2O (R03066, EC 2.5.1.15). Catalysed by dihydropteroate synthase: folP (SCc_061).
* 6-Hydroxymethyl-7,8-dihydropterin diphosphate => Dihydropteroate. 6-Hydroxymethyl-7,8-dihydropterin diphosphate + 4-Aminobenzoate <=> Diphosphate + Dihydropteroate (R03067, EC 2.5.1.15). Catalysed by dihydropteroate synthase: folP.
* Dihydropteroate => Dihydrofolate. ATP + Dihydropteroate + L-Glutamate <=> ADP + Orthophosphate + Dihydrofolate (R02237, EC 6.3.2.12, 6.3.2.17). Catalysed by dihydrofolate synthase / folylpolyglutamate synthase: folC (SCc_494).
* Dihydrofolate <=> Tetrahydrofolate. Tetrahydrofolate + NAD+ <=> Dihydrofolate + NADH + H+ (R00936, EC 1.5.1.3). Catalysed by dihydrofolate reductase: folA (SCc_118).
* Dihydrofolate <=> Tetrahydrofolate. Tetrahydrofolate + NADP+ <=> Dihydrofolate + NADPH + H+ (R00939, EC 1.5.1.3). Catalysed by dihydrofolate reductase: folA.
* D-Glucose 1-phosphate => UDP-glucose. UTP + D-Glucose 1-phosphate <=> Diphosphate + UDP-glucose (R00289, EC 2.7.7.9). Catalysed by UTP--glucose-1-phosphate uridylyltransferase: galU (SCc_334).
* UDP-glucose => UDP-glucuronate. UDP-glucose + H2O + 2 NAD+ <=> UDP-glucuronate + 2 NADH + 2 H+ (R00286, EC 1.1.1.22). Catalysed by UDPglucose 6-dehydrogenase: ugd (SCc_335).
* 8-Amino-7-(carboxyamino)nonanoate => Dethiobiotin. 8-Amino-7-(carboxyamino)nonanoate + ATP <=> Dethiobiotin + ADP + Orthophosphate (R12934, EC 6.3.3.3). Catalysed by dethiobiotin synthetase: bioD.
* Heme => Heme O. Heme + H2O + trans,trans-Farnesyl diphosphate <=> Heme O + Diphosphate (R07411, EC 2.5.1.141). Catalysed by heme o synthase: cyoE (SCc_475).
* GTP => 7,8-Dihydroneopterin 3'-triphosphate. GTP + H2O <=> 7,8-Dihydroneopterin 3'-triphosphate + Formate (R00424, EC 3.5.4.16). Catalysed by GTP cyclohydrolase IA: folE (SCc_538).
* 7,8-Dihydroneopterin 3'-triphosphate => 6-Pyruvoyltetrahydropterin. 7,8-Dihydroneopterin 3'-triphosphate <=> 6-Pyruvoyltetrahydropterin + Triphosphate (R04286, EC 4.2.3.12). Catalysed by 6-pyruvoyltetrahydropterin/6-carboxytetrahydropterin synthase: ygcM (SCc_153).
* NAD+ => NADP+. ATP + NAD+ <=> ADP + NADP+ (R00104, EC 2.7.1.23). Catalysed by NAD+ kinase: ppnK (SCc_241).
* Dihydrofolate <=> Folate. Dihydrofolate + NAD+ <=> Folate + NADH + H+ (R02235, EC 1.5.1.3). Catalysed by dihydrofolate reductase: folA.
* Folate => Tetrahydrofolate. Tetrahydrofolate + 2 NAD+ <=> Folate + 2 NADH + 2 H+ (R00937, EC 1.5.1.3). Catalysed by dihydrofolate reductase: folA.
* Tetrahydrofolate <=> THF-L-glutamate. ATP + Tetrahydrofolate + L-Glutamate <=> ADP + Orthophosphate + THF-L-glutamate (R00942, EC 6.3.2.17). Catalysed by dihydrofolate synthase / folylpolyglutamate synthase: folC.
* Folate => Tetrahydrofolate. Tetrahydrofolate + 2 NADP+ <=> Folate + 2 NADPH + 2 H+ (R00940, EC 1.5.1.3). Catalysed by dihydrofolate reductase: folA.
* Dihydrofolate <=> Folate. Dihydrofolate + NADP+ <=> Folate + NADPH + H+ (R02236, EC 1.5.1.3). Catalysed by dihydrofolate reductase: folA.
* UDP-glucuronate <=> UDP-D-galacturonate (R01385, EC 5.1.3.6). Catalysed by UDP-glucuronate 4-epimerase: wbnF (SCc_336).
* Enzyme N6-(dihydrolipoyl)lysine <=> Enzyme N6-(lipoyl)lysine. Enzyme N6-(dihydrolipoyl)lysine + NAD+ <=> Enzyme N6-(lipoyl)lysine + NADH + H+ (R07618, EC 1.8.1.4). Catalysed by dihydrolipoyl dehydrogenase: lpdA (SCc_572).
* Pyridoxal <=> Pyridoxal phosphate. ATP + Pyridoxal <=> ADP + Pyridoxal phosphate (R00174, EC 2.7.1.35). Catalysed by pyridoxine kinase: pdxY (SCc_340).
* L-Methionine => S-Adenosyl-L-methionine. Orthophosphate + Diphosphate + S-Adenosyl-L-methionine <=> ATP + L-Methionine + H2O (R00177, EC 2.5.1.6). Catalysed by S-adenosylmethionine synthetase: metK (SCc_278).
* Pyridoxine <=> Pyridoxine phosphate. ATP + Pyridoxine <=> ADP + Pyridoxine phosphate (R01909, EC 2.7.1.35). Catalysed by pyridoxine kinase: pdxY.
* L-Cysteine => [Enzyme]-S-sulfanylcysteine. [Enzyme]-cysteine + L-Cysteine <=> [Enzyme]-S-sulfanylcysteine + L-Alanine (R07460, EC 2.8.1.7). Catalysed by cysteine desulfurase: iscS (SCc_565).
* 7,8-Dihydrobiopterin => Tetrahydrobiopterin. Tetrahydrobiopterin + NADP+ <=> 7,8-Dihydrobiopterin + NADPH + H+ (R11765, EC 1.5.1.3). Catalysed by dihydrofolate reductase: folA.
* THF-polyglutamate <=> THF-polyglutamate. ATP + THF-polyglutamate(n) + L-Glutamate <=> ADP + Orthophosphate + THF-polyglutamate(n+1) (R04241, EC 6.3.2.17). Catalysed by dihydrofolate synthase / folylpolyglutamate synthase: folC.

## Other genes on the map
* folK (SCc_275): 2-amino-4-hydroxy-6-hydroxymethyldihydropteridine pyrophosphokinase [K00950; EC 2.7.6.3]

## Modules complete in this genome
* Riboflavin biosynthesis, plants and bacteria, GTP => riboflavin/FMN/FAD (M00125)
* Adenine ribonucleotide biosynthesis, IMP => ADP,ATP (M00049)
* Pyrimidine ribonucleotide biosynthesis, UMP => UDP/UTP,CDP/CTP (M00052)
* Glutathione biosynthesis, glutamate => glutathione (M00118)
* Lipoic acid biosynthesis, plants and bacteria, octanoyl-ACP => dihydrolipoyl-E2/H (M00881)
